Transport, Inner Membrane in an organism or community that the file does not name (part 1 of 2)
Subsystem of iECO26_1355 (pascalaldo/bigg_models_data), a genome-scale metabolic model of an organism or community that the file does not name. It holds 333 reactions and 245 genes.
The model file names no subsystems; reactions are grouped by the subsystem or pathway that their identifiers have in BiGG, VMH, KEGG or MetaCyc, so a group may be only a fragment of its pathway.

- 1,2-Diacyl-sn-glycerol (didodecanoyl, n-C12:0) [periplasm] => 1,2-Diacyl-sn-glycerol (didodecanoyl, n-C12:0) [cytosol]. 1,2 diacylglycerol transport via flipping (periplasm to cytoplasm, n-C12:0), no gene assigned.
- 1,2-Diacyl-sn-glycerol (ditetradecanoyl, n-C14:0) [periplasm] => 1,2-Diacyl-sn-glycerol (ditetradecanoyl, n-C14:0) [cytosol]. 1,2 diacylglycerol transport via flipping (periplasm to cytoplasm, n-C14:0), no gene assigned.
- 1,2-Diacyl-sn-glycerol (ditetradec-7-enoyl, n-C14:1) [periplasm] => 1,2-Diacyl-sn-glycerol (ditetradec-7-enoyl, n-C14:1) [cytosol]. 1,2 diacylglycerol transport via flipping (periplasm to cytoplasm, n-C14:1), no gene assigned.
- 1,2-Diacyl-sn-glycerol (dihexadecanoyl, n-C16:0) [periplasm] => 1,2-Diacyl-sn-glycerol (dihexadecanoyl, n-C16:0) [cytosol]. 1,2 diacylglycerol transport via flipping (periplasm to cytoplasm, n-C16:0), no gene assigned.
- 1,2-Diacyl-sn-glycerol (dihexadec-9-enoyl, n-C16:1) [periplasm] => 1,2-Diacyl-sn-glycerol (dihexadec-9-enoyl, n-C16:1) [cytosol]. 1,2 diacylglycerol transport via flipping (periplasm to cytoplasm, n-C16:1), no gene assigned.
- 1,2-Diacyl-sn-glycerol (dioctadecanoyl, n-C18:0) [periplasm] => 1,2-Diacyl-sn-glycerol (dioctadecanoyl, n-C18:0) [cytosol]. 1,2 diacylglycerol transport via flipping (periplasm to cytoplasm, n-C18:0), no gene assigned.
- 1,2-Diacyl-sn-glycerol (dioctadec-11-enoyl, n-C18:1) [periplasm] => 1,2-Diacyl-sn-glycerol (dioctadec-11-enoyl, n-C18:1) [cytosol]. 1,2 diacylglycerol transport via flipping (periplasm to cytoplasm, n-C18:1), no gene assigned.
- (R)-Propane-1,2-diol [periplasm] <=> (R)-Propane-1,2-diol [cytosol]. (R)-Propane-1,2-diol facilitated transport (periplasm), no gene assigned.
- (S)-Propane-1,2-diol [periplasm] <=> (S)-Propane-1,2-diol [cytosol]. (S)-Propane-1,2-diol facilitated transport (periplasm), no gene assigned.
- 1,4-alpha-D-glucan [periplasm] + ATP [cytosol] + H2O [cytosol] => 1,4-alpha-D-glucan [cytosol] + ADP [cytosol] + H+ [cytosol] + Phosphate [cytosol]. 1,4-alpha-D-glucan transport via ABC system (periplasm), encoded by ECO26_5149 and malF and malG and ECO26_5150.
- 2,3-diaminopropionate [periplasm] + H+ [periplasm] => 2,3-diaminopropionate [cytosol] + H+ [cytosol]. 2,3-diaminopropionate transport in via proton symport, no gene assigned.
- 2-dodecanoyl-sn-glycerol 3-phosphate [periplasm] => 2-dodecanoyl-sn-glycerol 3-phosphate [cytosol]. 2-Acyl-sn-glycero-3-phosphatidate (n-C12:0) transporter via facilitated diffusion (periplasm), encoded by ECO26_3908.
- 2-tetradecanoyl-sn-glycerol 3-phosphate [periplasm] => 2-tetradecanoyl-sn-glycerol 3-phosphate [cytosol]. 2-Acyl-sn-glycero-3-phosphatidate (n-C14:0) transporter via facilitated diffusion (periplasm), encoded by ECO26_3908.
- 2-tetradec-7-enoyl-sn-glycerol 3-phosphate [periplasm] => 2-tetradec-7-enoyl-sn-glycerol 3-phosphate [cytosol]. 2-Acyl-sn-glycero-3-phosphatidate (n-C14:1) transporter via facilitated diffusion (periplasm), encoded by ECO26_3908.
- 2-hexadecanoyl-sn-glycerol 3-phosphate [periplasm] => 2-hexadecanoyl-sn-glycerol 3-phosphate [cytosol]. 2-Acyl-sn-glycero-3-phosphatidate (n-C16:0) transporter via facilitated diffusion (periplasm), encoded by ECO26_3908.
- 2-hexadec-9-enoyl-sn-glycerol 3-phosphate [periplasm] => 2-hexadec-9-enoyl-sn-glycerol 3-phosphate [cytosol]. 2-Acyl-sn-glycero-3-phosphatidate (n-C16:1) transporter via facilitated diffusion (periplasm), encoded by ECO26_3908.
- 2-octadecanoyl-sn-glycerol 3-phosphate [periplasm] => 2-octadecanoyl-sn-glycerol 3-phosphate [cytosol]. 2-Acyl-sn-glycero-3-phosphatidate (n-C18:0) transporter via facilitated diffusion (periplasm), encoded by ECO26_3908.
- 2-octadec-11-enoyl-sn-glycerol 3-phosphate [periplasm] => 2-octadec-11-enoyl-sn-glycerol 3-phosphate [cytosol]. 2-Acyl-sn-glycero-3-phosphatidate (n-C18:1) transporter via facilitated diffusion (periplasm), encoded by ECO26_3908.
- 2-Acyl-sn-glycero-3-phosphoethanolamine (n-C12:0) [periplasm] => 2-Acyl-sn-glycero-3-phosphoethanolamine (n-C12:0) [cytosol]. 2-Acyl-sn-glycero-3-phosphoethanolamine (n-C12:0) transporter via facilitated diffusion (periplasm), encoded by ECO26_3908.
- 2-Acyl-sn-glycero-3-phosphoethanolamine (n-C14:0) [periplasm] => 2-Acyl-sn-glycero-3-phosphoethanolamine (n-C14:0) [cytosol]. 2-Acyl-sn-glycero-3-phosphoethanolamine (n-C14:0) transporter via facilitated diffusion (periplasm), encoded by ECO26_3908.
- 2-Acyl-sn-glycero-3-phosphoethanolamine (n-C14:1) [periplasm] => 2-Acyl-sn-glycero-3-phosphoethanolamine (n-C14:1) [cytosol]. 2-Acyl-sn-glycero-3-phosphoethanolamine (n-C14:1) transporter via facilitated diffusion (periplasm), encoded by ECO26_3908.
- 2-Acyl-sn-glycero-3-phosphoethanolamine (n-C16:0) [periplasm] => 2-Acyl-sn-glycero-3-phosphoethanolamine (n-C16:0) [cytosol]. 2-Acyl-sn-glycero-3-phosphoethanolamine (n-C16:0) transporter via facilitated diffusion (periplasm), encoded by ECO26_3908.
- 2-Acyl-sn-glycero-3-phosphoethanolamine (n-C16:1) [periplasm] => 2-Acyl-sn-glycero-3-phosphoethanolamine (n-C16:1) [cytosol]. 2-Acyl-sn-glycero-3-phosphoethanolamine (n-C16:1) transporter via facilitated diffusion (periplasm), encoded by ECO26_3908.
- 2-Acyl-sn-glycero-3-phosphoethanolamine (n-C18:0) [periplasm] => 2-Acyl-sn-glycero-3-phosphoethanolamine (n-C18:0) [cytosol]. 2-Acyl-sn-glycero-3-phosphoethanolamine (n-C18:0) transporter via facilitated diffusion (periplasm), encoded by ECO26_3908.
- 2-Acyl-sn-glycero-3-phosphoethanolamine (n-C18:1) [periplasm] => 2-Acyl-sn-glycero-3-phosphoethanolamine (n-C18:1) [cytosol]. 2-Acyl-sn-glycero-3-phosphoethanolamine (n-C18:1) transporter via facilitated diffusion (periplasm), encoded by ECO26_3908.
- 2-Acyl-sn-glycero-3-phosphoglycerol (n-C12:0) [periplasm] => 2-Acyl-sn-glycero-3-phosphoglycerol (n-C12:0) [cytosol]. 2-Acyl-sn-glycero-3-phosphoglycerol (n-C12:0) transporter via facilitated diffusion (periplasm), encoded by ECO26_3908.
- 2-Acyl-sn-glycero-3-phosphoglycerol (n-C14:0) [periplasm] => 2-Acyl-sn-glycero-3-phosphoglycerol (n-C14:0) [cytosol]. 2-Acyl-sn-glycero-3-phosphoglycerol (n-C14:0) transporter via facilitated diffusion (periplasm), encoded by ECO26_3908.
- 2-Acyl-sn-glycero-3-phosphoglycerol (n-C14:1) [periplasm] => 2-Acyl-sn-glycero-3-phosphoglycerol (n-C14:1) [cytosol]. 2-Acyl-sn-glycero-3-phosphoglycerol (n-C14:1) transporter via facilitated diffusion (periplasm), encoded by ECO26_3908.
- 2-Acyl-sn-glycero-3-phosphoglycerol (n-C16:0) [periplasm] => 2-Acyl-sn-glycero-3-phosphoglycerol (n-C16:0) [cytosol]. 2-Acyl-sn-glycero-3-phosphoglycerol (n-C16:0) transporter via facilitated diffusion (periplasm), encoded by ECO26_3908.
- 2-Acyl-sn-glycero-3-phosphoglycerol (n-C16:1) [periplasm] => 2-Acyl-sn-glycero-3-phosphoglycerol (n-C16:1) [cytosol]. 2-Acyl-sn-glycero-3-phosphoglycerol (n-C16:1) transporter via facilitated diffusion (periplasm), encoded by ECO26_3908.
- 2-Acyl-sn-glycero-3-phosphoglycerol (n-C18:0) [periplasm] => 2-Acyl-sn-glycero-3-phosphoglycerol (n-C18:0) [cytosol]. 2-Acyl-sn-glycero-3-phosphoglycerol (n-C18:0) transporter via facilitated diffusion (periplasm), encoded by ECO26_3908.
- 2-Acyl-sn-glycero-3-phosphoglycerol (n-C18:1) [periplasm] => 2-Acyl-sn-glycero-3-phosphoglycerol (n-C18:1) [cytosol]. 2-Acyl-sn-glycero-3-phosphoglycerol (n-C18:1) transporter via facilitated diffusion (periplasm), encoded by ECO26_3908.
- 3-Hydroxypropanoate [cytosol] + H+ [cytosol] => 3-Hydroxypropanoate [periplasm] + H+ [periplasm]. 3-hydroxypropionate transport via proton symport (periplasm), no gene assigned.
- 5-Methylthio-D-ribose [cytosol] + H+ [cytosol] => 5-Methylthio-D-ribose [periplasm] + H+ [periplasm]. 5-Methylthio-D-ribose transport via proton symport (periplasm), no gene assigned.
- Acetaldehyde [periplasm] <=> Acetaldehyde [cytosol]. acetaldehyde reversible transport (periplasm), spontaneous (no gene).
- N-Acetyl-D-glucosamine [periplasm] + Phosphoenolpyruvate [cytosol] => N-Acetyl-D-glucosamine 6-phosphate [cytosol] + Pyruvate [cytosol]. N-Acetyl-D-glucosamine transport via PEP:Pyr PTS  (periplasm), encoded by (ECO26_3470 and ECO26_1434 and ECO26_3468 and ECO26_3469) or (ECO26_0743 and ECO26_3468 and ECO26_3469).
- H+ [periplasm] + Pyruvate [periplasm] <=> H+ [cytosol] + Pyruvate [cytosol]. pyruvate reversible transport via proton symport (periplasm), no gene assigned.
- N-Acetyl-D-mannosamine [periplasm] + Phosphoenolpyruvate [cytosol] => N-Acetyl-D-mannosamine 6-phosphate [cytosol] + Pyruvate [cytosol]. N-acetyl-D-mannosamine transport via PTS  (periplasm), encoded by ECO26_2587 and ECO26_2588 and ECO26_2589 and ECO26_3468 and ECO26_3469.
- N-Acetylmuramate [periplasm] + Phosphoenolpyruvate [cytosol] => N-acetylmuramate 6-phosphate [cytosol] + Pyruvate [cytosol]. N-acetylmuramate transport via PEP:Pyr PTS (periplasm), encoded by ECO26_3470 and ECO26_3481 and ECO26_3468 and ECO26_3469.
- N-Acetylneuraminate [periplasm] + H+ [periplasm] => N-Acetylneuraminate [cytosol] + H+ [cytosol]. N-acetylneuraminate proton symport (periplasm), encoded by ECO26_4323.
- O-Acetyl-L-serine [cytosol] => O-Acetyl-L-serine [periplasm]. O-Acetyl-L-serine export via facilitated transport, encoded by ECO26_3625 or ECO26_2141.
- Acetate [periplasm] + H+ [periplasm] <=> Acetate [cytosol] + H+ [cytosol]. acetate reversible transport via proton symport (periplasm), no gene assigned.
- Acetate [periplasm] + Sodium [periplasm] => Acetate [cytosol] + Sodium [cytosol]. Na+/Acetate symport (periplasm), encoded by ECO26_5185.
- Adenine [periplasm] + H+ [periplasm] <=> Adenine [cytosol] + H+ [cytosol]. adenine transport via proton symport (reversible) (periplasm), encoded by ECO26_4945 or ECO26_4868.
- Adenosine [periplasm] + H+ [periplasm] => Adenosine [cytosol] + H+ [cytosol]. adenosine transport in via proton symport (periplasm), encoded by ECO26_4066 or ECO26_3452.
- Adenosylcobalamin [periplasm] + ATP [cytosol] + H2O [cytosol] => Adenosylcobalamin [cytosol] + ADP [cytosol] + H+ [cytosol] + Phosphate [cytosol]. Adenosylcobalamin transport via ABC system (periplasm), encoded by ECO26_2440 and ECO26_2438 and ECO26_0161.
- 2-Oxoglutarate [periplasm] + H+ [periplasm] <=> 2-Oxoglutarate [cytosol] + H+ [cytosol]. 2-oxoglutarate reversible transport via symport (periplasm), encoded by ECO26_3634.
- D-Alanyl-D-alanine [periplasm] + ATP [cytosol] + H2O [cytosol] => ADP [cytosol] + D-Alanyl-D-alanine [cytosol] + H+ [cytosol] + Phosphate [cytosol]. D-alanyl-D-alanine (DalaDala) transport via ABC system (periplasm), encoded by (ECO26_2085 and ECO26_2084 and ECO26_2083 and ECO26_2082 and ddpF) or (ECO26_4638 and ECO26_4637 and ECO26_4636 and ECO26_4635 and ECO26_4634).
- L-Alanine [periplasm] + ATP [cytosol] + H2O [cytosol] => ADP [cytosol] + L-Alanine [cytosol] + H+ [cytosol] + Phosphate [cytosol]. L-alanine transport via ABC system (periplasm), encoded by ECO26_4541 and ECO26_4542 and ECO26_4544 and ECO26_4547 and ECO26_4543.
- L-Alanine [periplasm] + H+ [periplasm] => L-Alanine [cytosol] + H+ [cytosol]. L-alanine transport in via proton symport (periplasm), encoded by ECO26_5376.
- L-Alanine [periplasm] + Sodium [periplasm] => L-Alanine [cytosol] + Sodium [cytosol]. L-alanine transport in via sodium symport (periplasm), encoded by ECO26_0007.
- Allantoin [periplasm] + H+ [periplasm] <=> Allantoin [cytosol] + H+ [cytosol]. allantoin transport in via proton symport (periplasm), encoded by ECO26_0543.
- Aerobactin [periplasm] + ATP [cytosol] + H2O [cytosol] => ADP [cytosol] + Aerobactin [cytosol] + H+ [cytosol] + Phosphate [cytosol]. aerobactin transport via ABC system (periplasm), encoded by ECO26_0156 and ECO26_0154 and ECO26_0155.
- Arbutin [periplasm] + Phosphoenolpyruvate [cytosol] => Arbutin 6-phosphate [cytosol] + Pyruvate [cytosol]. arbutin transport via PEP:Pyr PTS (periplasm), encoded by (ECO26_4860 and ECO26_3468 and ECO26_3469) or (ECO26_3778 and ECO26_3468 and ECO26_3469).
- L-Ascorbate [periplasm] + Phosphoenolpyruvate [cytosol] => L-ascorbate-6-phosphate [cytosol] + Pyruvate [cytosol]. L-ascorbate transport via PEP:Pyr PTS (periplasm), encoded by ECO26_3468 and ECO26_3469 and ulaC and ECO26_5360 and ECO26_5359.
- L-Asparagine [periplasm] + ATP [cytosol] + H2O [cytosol] => ADP [cytosol] + L-Asparagine [cytosol] + H+ [cytosol] + Phosphate [cytosol]. L-asparagine transport via ABC system (periplasm), no gene assigned.
- L-Asparagine [periplasm] + H+ [periplasm] <=> L-Asparagine [cytosol] + H+ [cytosol]. L-asparagine reversible transport via proton symport (periplasm), encoded by ECO26_2054.
- arsenite [cytosol] + ATP [cytosol] + H2O [cytosol] => ADP [cytosol] + arsenite [periplasm] + H+ [cytosol] + Phosphate [cytosol]. arsenite efflux via ATP hydrolysis (periplasm) (EC 3.6.3.16), encoded by ECO26_4590.
- L-Aspartate [periplasm] + ATP [cytosol] + H2O [cytosol] => ADP [cytosol] + L-Aspartate [cytosol] + H+ [cytosol] + Phosphate [cytosol]. L-aspartate transport via ABC system (periplasm) (EC 3.6.3.21), encoded by ECO26_0730 and ECO26_0729 and ECO26_0728 and ECO26_0727.
- L-Aspartate [periplasm] + 2 H+ [periplasm] => L-Aspartate [cytosol] + 2 H+ [cytosol]. Aspartate transport via proton symport (2 H) (periplasm), encoded by ECO26_4618.
- L-Aspartate [periplasm] + 3 H+ [periplasm] => L-Aspartate [cytosol] + 3 H+ [cytosol]. L-asparate transport via proton symport (3 H) (periplasm), encoded by ECO26_5304 or ECO26_5235.
- L-Aspartate [periplasm] + H+ [periplasm] => L-Aspartate [cytosol] + H+ [cytosol]. L-aspartate transport in via proton symport (periplasm), encoded by ECO26_5195.
- beta-Alanine [periplasm] + H+ [periplasm] => beta-Alanine [cytosol] + H+ [cytosol]. beta-alanine transport in via proton symport (periplasm), encoded by ECO26_5376.
- Biotin [periplasm] + H+ [periplasm] => Biotin [cytosol] + H+ [cytosol]. Biotin transport via proton symport (periplasm), no gene assigned.
- ATP [cytosol] + butanesulfonate [periplasm] + H2O [cytosol] => ADP [cytosol] + butanesulfonate [cytosol] + H+ [cytosol] + Phosphate [cytosol]. butanesulfonate transport via ABC system (periplasm), encoded by (ECO26_1063 and ECO26_1060 and ECO26_1061) or (ECO26_0398 and ECO26_0399 and ECO26_0400).
- ATP [cytosol] + Cobinamide [periplasm] + H2O [cytosol] => ADP [cytosol] + Cobinamide [cytosol] + H+ [cytosol] + Phosphate [cytosol]. Cobinamide transport via ABC system (uptake, periplasm) (EC 3.6.3.33), encoded by ECO26_2440 and ECO26_2438 and ECO26_0161.
- ATP [cytosol] + Cob(I)alamin [periplasm] + H2O [cytosol] => ADP [cytosol] + Cob(I)alamin [cytosol] + H+ [cytosol] + Phosphate [cytosol]. Cob(1)alamin transport via ABC system (periplasm) (EC 3.6.3.33), encoded by ECO26_2440 and ECO26_2438 and ECO26_0161.
- ATP [cytosol] + Cys-Gly [periplasm] + H2O [cytosol] => ADP [cytosol] + Cys-Gly [cytosol] + H+ [cytosol] + Phosphate [cytosol]. L-Cysteinylglycine (Cys-Gly) transport via ABC system (periplasm), encoded by ECO26_4638 and ECO26_4637 and ECO26_4636 and ECO26_4635 and ECO26_4634.
- ATP [cytosol] + Choline [periplasm] + H2O [cytosol] => ADP [cytosol] + Choline [cytosol] + H+ [cytosol] + Phosphate [cytosol]. choline transport via ABC system (periplasm), encoded by ECO26_3041 and ECO26_3042 and ECO26_3043 and ECO26_3044.
- Choline [periplasm] + H+ [periplasm] => Choline [cytosol] + H+ [cytosol]. choline transport via proton symport (periplasm), encoded by ECO26_0348 or ECO26_2570.
- N,N'-diacetylchitobiose [periplasm] + Phosphoenolpyruvate [cytosol] => diacetylchitobiose-6-phosphate [cytosol] + Pyruvate [cytosol]. chitobiose transport via PEP:Pyr PTS (periplasm), encoded by ECO26_3469.
- CO2 [periplasm] <=> CO2 [cytosol]. CO2 transporter via diffusion (periplasm), spontaneous (no gene).
- ATP [cytosol] + coprogen [periplasm] + H2O [cytosol] => ADP [cytosol] + coprogen [cytosol] + H+ [cytosol] + Phosphate [cytosol]. coprogen transport via ABC system (periplasm), encoded by ECO26_0156 and ECO26_0154 and ECO26_0155.
- ATP [cytosol] + L-Carnitine [periplasm] + H2O [cytosol] => ADP [cytosol] + L-Carnitine [cytosol] + H+ [cytosol] + Phosphate [cytosol]. L-carnitine transport via ABC system (periplasm), encoded by ECO26_3746 and ECO26_3747 and ECO26_3748.
- L-Carnitine [periplasm] + H+ [periplasm] <=> L-Carnitine [cytosol] + H+ [cytosol]. L-carnitine outward transport (H+ antiport), encoded by ECO26_5223.
- L-Carnitine [periplasm] + gamma-butyrobetaine [cytosol] => L-Carnitine [cytosol] + gamma-butyrobetaine [periplasm]. Carnitine/butyrobetaine antiporter (periplasm), encoded by ECO26_0041.
- Cytosine [periplasm] + H+ [periplasm] => Cytosine [cytosol] + H+ [cytosol]. cytosine transport in via proton symport (periplasm), encoded by ECO26_0373.
- ATP [cytosol] + crotonobetaine [periplasm] + H2O [cytosol] => ADP [cytosol] + crotonobetaine [cytosol] + H+ [cytosol] + Phosphate [cytosol]. crotonobetaine transport via ABC system (periplasm), encoded by ECO26_3746 and ECO26_3747 and ECO26_3748.
- crotonobetaine [periplasm] + H+ [periplasm] <=> crotonobetaine [cytosol] + H+ [cytosol]. cronobetaine outward transport (H+ antiport), encoded by ECO26_5223.
- Cyanate [periplasm] + H+ [periplasm] => Cyanate [cytosol] + H+ [cytosol]. Cyanate transport via proton symport (periplasm), encoded by ECO26_0378.
- ATP [cytosol] + D-Cysteine [periplasm] + H2O [cytosol] => ADP [cytosol] + D-Cysteine [cytosol] + H+ [cytosol] + Phosphate [cytosol]. D-cysteine uptake via ABC system (periplasm), no gene assigned.
- Cytidine [periplasm] + H+ [periplasm] => Cytidine [cytosol] + H+ [cytosol]. cytidine transport in via proton symport (periplasm), encoded by ECO26_3452 or ECO26_4066.
- Deoxyadenosine [periplasm] + H+ [periplasm] => Deoxyadenosine [cytosol] + H+ [cytosol]. deoxyadenosine transport in via proton symport (periplasm), encoded by ECO26_4066 or ECO26_3452.
- D-Alanine [periplasm] + H+ [periplasm] => D-Alanine [cytosol] + H+ [cytosol]. D-alanine transport in via proton symport (periplasm), encoded by ECO26_5376.
- meso-2,6-Diaminoheptanedioate [periplasm] + ATP [cytosol] + H2O [cytosol] => meso-2,6-Diaminoheptanedioate [cytosol] + ADP [cytosol] + H+ [cytosol] + Phosphate [cytosol]. M-diaminopimelic acid ABC transport (periplasm), no gene assigned.
- Deoxycytidine [periplasm] + H+ [periplasm] => Deoxycytidine [cytosol] + H+ [cytosol]. deoxycytidine transport in via proton symport (periplasm), encoded by ECO26_3452 or ECO26_4066.
- 2-Dehydro-3-deoxy-D-gluconate [periplasm] + H+ [periplasm] <=> 2-Dehydro-3-deoxy-D-gluconate [cytosol] + H+ [cytosol]. 2-dehydro-3-deoxy-D-gluconate transport via proton symport, reversible (periplasm), encoded by ECO26_4675.
- Deoxyguanosine [periplasm] + H+ [periplasm] => Deoxyguanosine [cytosol] + H+ [cytosol]. deoxyguanosine transport in via proton symport (periplasm), encoded by ECO26_4066.
- Dihydroxyacetone [periplasm] <=> Dihydroxyacetone [cytosol]. Dihydroxyacetone transport via facilitated diffusion (periplasm), no gene assigned.
- Deoxyinosine [periplasm] + H+ [periplasm] => Deoxyinosine [cytosol] + H+ [cytosol]. deoxyinosine transport in via proton symport (periplasm), encoded by ECO26_4066.
- Dimethyl sulfoxide [periplasm] <=> Dimethyl sulfoxide [cytosol]. Dimethyl sulfoxide transport via diffusion (periplasm), spontaneous (no gene).
- H+ [periplasm] + D-Serine [periplasm] => H+ [cytosol] + D-Serine [cytosol]. D-serine transport in via proton symport (periplasm), encoded by ECO26_5376.
- Deoxyuridine [periplasm] + H+ [periplasm] => Deoxyuridine [cytosol] + H+ [cytosol]. deoxyuridine transport in via proton symport (periplasm), encoded by ECO26_4066 or ECO26_3452.
- Ethanolamine [periplasm] + H+ [periplasm] => Ethanolamine [cytosol] + H+ [cytosol]. ethanolamine transport in via proton symport, no gene assigned.
- ATP [cytosol] + ethanesulfonate [periplasm] + H2O [cytosol] => ADP [cytosol] + ethanesulfonate [cytosol] + H+ [cytosol] + Phosphate [cytosol]. ethanesulfonate transport via ABC system (periplasm), encoded by ECO26_1063 and ECO26_1060 and ECO26_1061.
- Ethanol [periplasm] <=> Ethanol [cytosol]. ethanol reversible transport via diffusion (periplasm), spontaneous (no gene).
- D-Fructose 6-phosphate [periplasm] + 2 Phosphate [cytosol] => D-Fructose 6-phosphate [cytosol] + 2 Phosphate [periplasm]. Fructose-6-phosphate transport via phosphate antiport (periplasm), encoded by ECO26_4917.
- Formaldehyde [periplasm] <=> Formaldehyde [cytosol]. formaldehyde transport via diffusion (periplasm), spontaneous (no gene).
- Enterochelin [cytosol] + H+ [periplasm] => Enterochelin [periplasm] + H+ [cytosol]. enterochelin transport (secretion), encoded by ECO26_0666.
- fructoselysine [periplasm] + H+ [periplasm] => fructoselysine [cytosol] + H+ [cytosol]. Fructoselysine transport via proton symport (periplasm), encoded by ECO26_4459.
- D-Fructose [periplasm] + Phosphoenolpyruvate [cytosol] => D-Fructose 6-phosphate [cytosol] + Pyruvate [cytosol]. Fructose transport via PEP:Pyr PTS (f6p generating) (periplasm), encoded by ECO26_2587 and ECO26_2588 and ECO26_2589 and ECO26_3468 and ECO26_3469.
- D-Fructose [periplasm] + Phosphoenolpyruvate [cytosol] => D-Fructose 1-phosphate [cytosol] + Pyruvate [cytosol]. D-fructose transport via PEP:Pyr PTS (periplasm), encoded by ECO26_3079 and ECO26_3081 and ECO26_3468 and ECO26_3469.
- L-Fucose [periplasm] + H+ [periplasm] <=> L-Fucose [cytosol] + H+ [cytosol]. L-fucose transport via proton symport (periplasm), encoded by ECO26_3871.
- Fumarate [periplasm] + 2 H+ [periplasm] => Fumarate [cytosol] + 2 H+ [cytosol]. Fumarate transport via proton symport (2 H) (periplasm), encoded by ECO26_4618.
- Fumarate [periplasm] + 3 H+ [periplasm] => Fumarate [cytosol] + 3 H+ [cytosol]. Fumarate transport via proton symport (3 H) (periplasm), encoded by ECO26_5304 or ECO26_5235 or ECO26_0696.
- ATP [cytosol] + sn-Glycero-3-phosphocholine [periplasm] + H2O [cytosol] => ADP [cytosol] + sn-Glycero-3-phosphocholine [cytosol] + H+ [cytosol] + Phosphate [cytosol]. sn-glycerol-3-phosphocholine transport via ABC system (periplasm), encoded by ECO26_4539 and ECO26_4540 and ECO26_4537 and ECO26_4538.
- ATP [cytosol] + sn-Glycero-3-phosphoethanolamine [periplasm] + H2O [cytosol] => ADP [cytosol] + sn-Glycero-3-phosphoethanolamine [cytosol] + H+ [cytosol] + Phosphate [cytosol]. sn-glycerol-3-phosphoethanolamine transport via ABC system (periplasm), encoded by ECO26_4539 and ECO26_4540 and ECO26_4537 and ECO26_4538.
- ATP [cytosol] + Glycerophosphoglycerol [periplasm] + H2O [cytosol] => ADP [cytosol] + Glycerophosphoglycerol [cytosol] + H+ [cytosol] + Phosphate [cytosol]. sn-glycerol-3-phosphoglycerol transport via ABC system (periplasm), encoded by ECO26_4539 and ECO26_4540 and ECO26_4537 and ECO26_4538.
- ATP [cytosol] + sn-Glycero-3-phospho-1-inositol [periplasm] + H2O [cytosol] => ADP [cytosol] + sn-Glycero-3-phospho-1-inositol [cytosol] + H+ [cytosol] + Phosphate [cytosol]. sn-glycerol-3-phosphoethanolamine transport via ABC system (periplasm), encoded by ECO26_4539 and ECO26_4540 and ECO26_4537 and ECO26_4538.
- ATP [cytosol] + Glycerophosphoserine [periplasm] + H2O [cytosol] => ADP [cytosol] + Glycerophosphoserine [cytosol] + H+ [cytosol] + Phosphate [cytosol]. sn-glycerol-3-phosphoserine transport via ABC system (periplasm), encoded by ECO26_4539 and ECO26_4540 and ECO26_4537 and ECO26_4538.
- D-Glucose 6-phosphate [periplasm] + 2 Phosphate [cytosol] => D-Glucose 6-phosphate [cytosol] + 2 Phosphate [periplasm]. Glucose-6-phosphate transport via phosphate antiport (periplasm), encoded by ECO26_4917.
- D-Galactonate [periplasm] + H+ [periplasm] => D-Galactonate [cytosol] + H+ [cytosol]. D-galactonate transport via proton symport (periplasm), encoded by ECO26_4891.
- D-Galactarate [periplasm] + H+ [periplasm] <=> D-Galactarate [cytosol] + H+ [cytosol]. D-galactarte transport via proton symport, reversible (periplasm), encoded by ECO26_3859 or ECO26_4230.
- Galactitol [periplasm] + Phosphoenolpyruvate [cytosol] => Galactitol 1-phosphate [cytosol] + Pyruvate [cytosol]. Galactitol transport via PEP:Pyr PTS (periplasm), encoded by ECO26_3003 and ECO26_3002 and ECO26_3001 and ECO26_3468 and ECO26_3469.
- D-Galacturonate [periplasm] + H+ [periplasm] <=> D-Galacturonate [cytosol] + H+ [cytosol]. D-galacturonate transport via proton symport, reversible (periplasm), encoded by ECO26_4196.
- ATP [cytosol] + D-Galactose [periplasm] + H2O [cytosol] => ADP [cytosol] + D-Galactose [cytosol] + H+ [cytosol] + Phosphate [cytosol]. D-galactose transport via ABC system (periplasm) (EC 3.6.3.17), encoded by (ECO26_3061 and ECO26_3062 and ECO26_3060) or (ECO26_5398 and ECO26_5395 and ECO26_5396 and ECO26_5397).
- D-Galactose [periplasm] + H+ [periplasm] => D-Galactose [cytosol] + H+ [cytosol]. D-galactose transport in via proton symport (periplasm), encoded by ECO26_4042.
- D-Glucosamine 6-phosphate [periplasm] + 2 Phosphate [cytosol] => D-Glucosamine 6-phosphate [cytosol] + 2 Phosphate [periplasm]. D-Glucosamine 6-phosphate transport via phosphate antiport (periplasm), encoded by ECO26_4917.
- D-Glucosamine [periplasm] + Phosphoenolpyruvate [cytosol] => D-Glucosamine 6-phosphate [cytosol] + Pyruvate [cytosol]. D-glucosamine transport via PEP:Pyr PTS (periplasm), encoded by ECO26_2587 and ECO26_2588 and ECO26_2589 and ECO26_3468 and ECO26_3469.
- D-Gluconate [periplasm] + H+ [periplasm] <=> D-Gluconate [cytosol] + H+ [cytosol]. D-gluconate transport via proton symport, reversible (periplasm), encoded by ECO26_4525 or ECO26_4503.
- D-Glucarate [periplasm] + H+ [periplasm] <=> D-Glucarate [cytosol] + H+ [cytosol]. D-glucarate transport via proton symport, reversible (periplasm), encoded by ECO26_4230 or ECO26_3859.
- D-Glucuronate [periplasm] + H+ [periplasm] <=> D-Glucuronate [cytosol] + H+ [cytosol]. D-glucuronate transport via proton symport, reversible (periplasm), encoded by ECO26_4675 or ECO26_4196.
- ATP [cytosol] + D-Glucose [periplasm] + H2O [cytosol] => ADP [cytosol] + D-Glucose [cytosol] + H+ [cytosol] + Phosphate [cytosol]. D-glucose transport via ABC system (periplasm) (EC 3.6.3.17), encoded by ECO26_3061 and ECO26_3062 and ECO26_3060.
- D-Glucose [periplasm] + Phosphoenolpyruvate [cytosol] => D-Glucose 6-phosphate [cytosol] + Pyruvate [cytosol]. D-glucose transport via PEP:Pyr PTS (periplasm), encoded by (ECO26_3470 and ECO26_2349 and ECO26_3468 and ECO26_3469) or (ECO26_3470 and ECO26_1434 and ECO26_3468 and ECO26_3469) or (ECO26_2587 and ECO26_2588 and ECO26_2589 and ECO26_3468 and ECO26_3469).
- D-Glucose [periplasm] + H+ [periplasm] => D-Glucose [cytosol] + H+ [cytosol]. D-glucose transport in via proton symport (periplasm), encoded by ECO26_4042.
- ATP [cytosol] + L-Glutamine [periplasm] + H2O [cytosol] => ADP [cytosol] + L-Glutamine [cytosol] + H+ [cytosol] + Phosphate [cytosol]. L-glutamine transport via ABC system (periplasm) (EC 3.6.3.21), encoded by ECO26_0938 and ECO26_0937 and ECO26_0936.
- ATP [cytosol] + L-Glutamate [periplasm] + H2O [cytosol] => ADP [cytosol] + L-Glutamate [cytosol] + H+ [cytosol] + Phosphate [cytosol]. L-glutamate transport via ABC system (periplasm) (EC 3.6.3.21), encoded by ECO26_0730 and ECO26_0729 and ECO26_0728 and ECO26_0727.
- 4-Aminobutanoate [cytosol] + L-Glutamate [periplasm] <=> 4-Aminobutanoate [periplasm] + L-Glutamate [cytosol]. 4-aminobutyrate/glutamate antiport (periplasm), encoded by ECO26_2090.
- 4-Aminobutanoate [periplasm] + H+ [periplasm] => 4-Aminobutanoate [cytosol] + H+ [cytosol]. 4-aminobutyrate transport in via proton symport (periplasm), encoded by ECO26_3732.
- L-Glutamate [periplasm] + H+ [periplasm] <=> L-Glutamate [cytosol] + H+ [cytosol]. L-glutamate transport via proton symport, reversible (periplasm), encoded by ECO26_5195.
- L-Glutamate [periplasm] + Sodium [periplasm] => L-Glutamate [cytosol] + Sodium [cytosol]. Na+/glutamate symport (periplasm), encoded by ECO26_4946.
- D-Glyceraldehyde [periplasm] <=> D-Glyceraldehyde [cytosol]. Glyceraldehyde facilitated diffusion (periplasm), encoded by ECO26_4658.
- ATP [cytosol] + Glycine betaine [periplasm] + H2O [cytosol] => ADP [cytosol] + Glycine betaine [cytosol] + H+ [cytosol] + Phosphate [cytosol]. Glycine betaine transport via ABC system (periplasm), encoded by ECO26_3041 and ECO26_3042 and ECO26_3043 and ECO26_3044.
- Glycine betaine [periplasm] + H+ [periplasm] => Glycine betaine [cytosol] + H+ [cytosol]. Glycine betaine transport via proton symport (periplasm), encoded by ECO26_2570 or ECO26_5223.
- ATP [cytosol] + Glycerol 2-phosphate [periplasm] + H2O [cytosol] => ADP [cytosol] + Glycerol 2-phosphate [cytosol] + H+ [cytosol] + Phosphate [cytosol]. sn-Glycerol 2-phosphate transport via ABC system (periplasm), encoded by ECO26_4539 and ECO26_4540 and ECO26_4537 and ECO26_4538.
- ATP [cytosol] + Glycerol 3-phosphate [periplasm] + H2O [cytosol] => ADP [cytosol] + Glycerol 3-phosphate [cytosol] + H+ [cytosol] + Phosphate [cytosol]. sn-Glycerol 3-phosphate transport via ABC system (periplasm) (EC 3.6.3.20), encoded by ECO26_4539 and ECO26_4540 and ECO26_4537 and ECO26_4538.
- Glycerol 3-phosphate [periplasm] + Phosphate [cytosol] => Glycerol 3-phosphate [cytosol] + Phosphate [periplasm]. Glycerol-3-phosphate : phosphate antiporter (periplasm), encoded by ECO26_3233.
- (R)-Glycerate [periplasm] + H+ [periplasm] <=> (R)-Glycerate [cytosol] + H+ [cytosol]. D-glycerate transport via proton symport, reversible (periplasm), encoded by ECO26_3859 or ECO26_4230.
- Glycolate [periplasm] + H+ [periplasm] <=> Glycolate [cytosol] + H+ [cytosol]. glycolate transport via proton symport, reversible (periplasm), encoded by ECO26_4994.
- Glycolate [periplasm] + Sodium [periplasm] => Glycolate [cytosol] + Sodium [cytosol]. glycolate transport via sodium symport (periplasm), encoded by ECO26_5185.
- Glycerol [cytosol] <=> Glycerol [periplasm]. glycerol transport via channel (periplasm), encoded by ECO26_4658 (can also be spontaneous).
- Glycine [periplasm] + H+ [periplasm] => Glycine [cytosol] + H+ [cytosol]. glycine transport in via proton symport (periplasm), encoded by ECO26_5376 or ECO26_2570.
- Glycine [periplasm] + Sodium [periplasm] => Glycine [cytosol] + Sodium [cytosol]. glycine transport in via sodium symport (periplasm), encoded by ECO26_0007.
- Guanosine [periplasm] + H+ [periplasm] => Guanosine [cytosol] + H+ [cytosol]. guanosine transport in via proton symport (periplasm), encoded by ECO26_4066.
- Guanine [periplasm] + H+ [periplasm] => Guanine [cytosol] + H+ [cytosol]. guanine transport in via proton symport (periplasm), encoded by ECO26_4945.
- Guanine [periplasm] <=> Guanine [cytosol]. Guanine transport via diffusion (periplasm), no gene assigned.
- H2O [periplasm] <=> H2O [cytosol]. H2O transport via diffusion (periplasm), encoded by ECO26_1002 (can also be spontaneous).
- Hydrogen sulfide [cytosol] => Hydrogen sulfide [periplasm]. h2s transport (periplasm), spontaneous (no gene).
- H2 [periplasm] <=> H2 [cytosol]. hydrogen transport diffusion (periplasm), spontaneous (no gene).
- 3-hydroxycinnamic acid [periplasm] + H+ [periplasm] <=> 3-hydroxycinnamic acid [cytosol] + H+ [cytosol]. 3-hydroxycinnamic acid transport via proton symport, reversible (periplasm), encoded by ECO26_0389.
- ATP [cytosol] + H2O [cytosol] + L-Histidine [periplasm] => ADP [cytosol] + H+ [cytosol] + L-Histidine [cytosol] + Phosphate [cytosol]. L-histidine transport via ABC system (periplasm) (EC 3.6.3.21), encoded by ECO26_3297 and ECO26_3295 and ECO26_3294 and ECO26_3296.
- H+ [periplasm] + L-Histidine [periplasm] <=> H+ [cytosol] + L-Histidine [cytosol]. L-histidine reversible transport via proton symport (periplasm), encoded by ECO26_0114.
- H+ [periplasm] + L-Homoserine [cytosol] => H+ [cytosol] + L-Homoserine [periplasm]. L-homoserineserine efflux via proton symport, encoded by ECO26_0940 or ECO26_4761.
- 3-(3-hydroxy-phenyl)propionate [periplasm] + H+ [periplasm] <=> 3-(3-hydroxy-phenyl)propionate [cytosol] + H+ [cytosol]. 3-(3-hydroxyphenyl)propionate transport via proton symport, reversible (periplasm), encoded by ECO26_0389.
- Hypoxanthine [periplasm] <=> Hypoxanthine [cytosol]. Hypoxanthine transport (periplasm), no gene assigned.
- ATP [cytosol] + H2O [cytosol] + L-Isoleucine [periplasm] => ADP [cytosol] + H+ [cytosol] + L-Isoleucine [cytosol] + Phosphate [cytosol]. L-isoleucine transport via ABC system (periplasm), encoded by ECO26_4541 and ECO26_4542 and ECO26_4544 and ECO26_4547 and ECO26_4543.
- H+ [periplasm] + L-Isoleucine [periplasm] <=> H+ [cytosol] + L-Isoleucine [cytosol]. L-isoleucine reversible transport via proton symport (periplasm), encoded by ECO26_0433.
- myo-Inositol [periplasm] + Sodium [periplasm] => myo-Inositol [cytosol] + Sodium [cytosol]. Na+/myo-inositol symporter (periplasm), encoded by ECO26_4903.
- H+ [periplasm] + Inosine [periplasm] => H+ [cytosol] + Inosine [cytosol]. inosine transport in via proton symport (periplasm), encoded by ECO26_4066.
- ATP [cytosol] + H2O [cytosol] + Isethionic acid [periplasm] => ADP [cytosol] + H+ [cytosol] + Isethionic acid [cytosol] + Phosphate [cytosol]. isethionate transport via ABC system (periplasm), encoded by (ECO26_0398 and ECO26_0399 and ECO26_0400) or (ECO26_1063 and ECO26_1060 and ECO26_1061).
- ATP [cytosol] + H2O [cytosol] + KDO(2)-lipid IV(A) [cytosol] => ADP [cytosol] + H+ [cytosol] + KDO(2)-lipid IV(A) [periplasm] + Phosphate [cytosol]. KDO(2)-lipid IV A transport via ABC system (periplasm), encoded by ECO26_1040.
- L-alanine-D-glutamate [periplasm] + H+ [periplasm] => L-alanine-D-glutamate [cytosol] + H+ [cytosol]. L-alanyl-D-glutamate transport in via proton symport (periplasm), encoded by ECO26_2363 or ECO26_4583 or ECO26_5242 or ECO26_0770.
- L-alanine-L-glutamate [periplasm] + H+ [periplasm] => L-alanine-L-glutamate [cytosol] + H+ [cytosol]. L-alanyl-L-glutamate transport in via proton symport (periplasm), encoded by ECO26_2363 or ECO26_4583 or ECO26_5242 or ECO26_0770.
- ATP [cytosol] + H2O [cytosol] + L-Leucine [periplasm] => ADP [cytosol] + H+ [cytosol] + L-Leucine [cytosol] + Phosphate [cytosol]. L-leucine transport via ABC system (periplasm), encoded by (ECO26_4541 and ECO26_4542 and ECO26_4544 and ECO26_4547 and ECO26_4543) or (ECO26_4541 and ECO26_4542 and ECO26_4544 and ECO26_4545 and ECO26_4543).
- H+ [periplasm] + L-Leucine [periplasm] <=> H+ [cytosol] + L-Leucine [cytosol]. L-leucine reversible transport via proton symport (periplasm), encoded by ECO26_0433.
- H+ [periplasm] + Lipoate [periplasm] => H+ [cytosol] + Lipoate [cytosol]. Lipoate transport via proton symport (periplasm), no gene assigned.
- H+ [periplasm] + L-Lyxose [periplasm] => H+ [cytosol] + L-Lyxose [cytosol]. L-Lyxose transport via proton symport (periplasm), encoded by ECO26_4677.
- 2 H+ [periplasm] + D-Malate [periplasm] => 2 H+ [cytosol] + D-Malate [cytosol]. D-Malate transport via proton symport (2 H) (periplasm), encoded by ECO26_4618.
- ATP [cytosol] + H2O [cytosol] + Maltohexaose [periplasm] => ADP [cytosol] + H+ [cytosol] + Maltohexaose [cytosol] + Phosphate [cytosol]. maltohexaose transport via ABC system (periplasm), encoded by ECO26_5149 and malF and malG and ECO26_5150.
- ATP [cytosol] + H2O [cytosol] + Maltopentaose [periplasm] => ADP [cytosol] + H+ [cytosol] + Maltopentaose [cytosol] + Phosphate [cytosol]. maltopentaose transport via ABC system (periplasm), encoded by ECO26_5149 and malF and malG and ECO26_5150.